Pathway: Metabolic pathways - Terrabacter sp. C0L_2 (part 1 of 7)
KEGG pathway ted01100
Organism: Terrabacter sp. C0L_2 (Prokaryotes > Bacteria > Actinomycetota > Terrabacter)
Derived from the reference map by orthology, which does not show that the pathway is active here.
Class: Pathway map

Citrate cycle (TCA cycle, Krebs cycle) (module M00009, complete in this genome)
(1) Acetyl-CoA + Oxaloacetate <=> Citrate. Citrate + CoA <=> Acetyl-CoA + H2O + Oxaloacetate (R00351, EC 2.3.3.1). Catalysed by citrate synthase: U5C87_01200, U5C87_01205, U5C87_09580, U5C87_20890.
(2) Citrate <=> Isocitrate. Citrate <=> cis-Aconitate + H2O (R01325, EC 4.2.1.3). Catalysed by aconitate hydratase A / 2-methylisocitrate dehydratase: acnA (U5C87_16280). Then: Isocitrate <=> cis-Aconitate + H2O (R01900, EC 4.2.1.3). Catalysed by aconitate hydratase A / 2-methylisocitrate dehydratase: acnA. Alternatively: Citrate <=> Isocitrate (R01324, EC 4.2.1.3). Catalysed by aconitate hydratase A / 2-methylisocitrate dehydratase: acnA.
(3) Isocitrate <=> 2-Oxoglutarate. Isocitrate + NADP+ <=> Oxalosuccinate + NADPH + H+ (R01899, EC 1.1.1.42). Catalysed by isocitrate dehydrogenase: U5C87_08405. Then: Oxalosuccinate <=> 2-Oxoglutarate + CO2 (R00268, EC 1.1.1.42). Catalysed by isocitrate dehydrogenase: U5C87_08405. Alternatively: Isocitrate + NADP+ <=> 2-Oxoglutarate + CO2 + NADPH + H+ (R00267, EC 1.1.1.42). Catalysed by isocitrate dehydrogenase: U5C87_08405.
(4) 2-Oxoglutarate + Enzyme N6-(lipoyl)lysine => [Dihydrolipoyllysine-residue succinyltransferase] S-succinyldihydrolipoyllysine. 2-Oxoglutarate + Thiamin diphosphate <=> 3-Carboxy-1-hydroxypropyl-ThPP + CO2 (R00621, EC 1.2.4.2). Catalysed by multifunctional 2-oxoglutarate metabolism enzyme: U5C87_20075. Then: 3-Carboxy-1-hydroxypropyl-ThPP + Enzyme N6-(lipoyl)lysine <=> [Dihydrolipoyllysine-residue succinyltransferase] S-succinyldihydrolipoyllysine + Thiamin diphosphate (R03316, EC 1.2.4.2). Catalysed by multifunctional 2-oxoglutarate metabolism enzyme: U5C87_20075. Alternatively: 2-Oxoglutarate + Enzyme N6-(lipoyl)lysine <=> [Dihydrolipoyllysine-residue succinyltransferase] S-succinyldihydrolipoyllysine + CO2 (R01700, EC 1.2.4.2). Catalysed by multifunctional 2-oxoglutarate metabolism enzyme: U5C87_20075.
(5) [Dihydrolipoyllysine-residue succinyltransferase] S-succinyldihydrolipoyllysine => Succinyl-CoA + Enzyme N6-(dihydrolipoyl)lysine. Succinyl-CoA + Enzyme N6-(dihydrolipoyl)lysine <=> CoA + [Dihydrolipoyllysine-residue succinyltransferase] S-succinyldihydrolipoyllysine (R02570, EC 2.3.1.61). Catalysed by multifunctional 2-oxoglutarate metabolism enzyme: U5C87_20075.
(6) Enzyme N6-(dihydrolipoyl)lysine <=> Enzyme N6-(lipoyl)lysine. Enzyme N6-(dihydrolipoyl)lysine + NAD+ <=> Enzyme N6-(lipoyl)lysine + NADH + H+ (R07618, EC 1.8.1.4). Catalysed by dihydrolipoyl dehydrogenase: lpdA (U5C87_16770), lpdA (U5C87_18510).
* Alternative to steps 4-5: 2-Oxoglutarate <=> Succinyl-CoA. 2 Reduced ferredoxin + Succinyl-CoA + CO2 + 2 H+ <=> 2 Oxidized ferredoxin + 2-Oxoglutarate + CoA (R01197, EC 1.2.7.11, 1.2.7.3). Catalysed by 2-oxoglutarate/2-oxoacid ferredoxin oxidoreductase subunit alpha: U5C87_09350; 2-oxoglutarate/2-oxoacid ferredoxin oxidoreductase subunit beta: U5C87_09345.
(7) Succinyl-CoA <=> Succinate. ATP + Succinate + CoA <=> ADP + Orthophosphate + Succinyl-CoA (R00405, EC 6.2.1.5). Catalysed by succinyl-CoA synthetase alpha subunit: sucD (U5C87_10610); succinyl-CoA synthetase beta subunit: sucC (U5C87_10605).
(8) Succinate <=> Fumarate. Quinone + Succinate <=> Hydroquinone + Fumarate (R02164, EC 1.3.5.1). Catalysed by succinate dehydrogenase flavoprotein subunit: U5C87_11075; succinate dehydrogenase iron-sulfur subunit: U5C87_11070; succinate dehydrogenase cytochrome b subunit: U5C87_11080.
(9) Fumarate <=> (S)-Malate. (S)-Malate <=> Fumarate + H2O (R01082, EC 4.2.1.2). Catalysed by fumarate hydratase, class I: U5C87_21090; fumarate hydratase, class II: U5C87_09325.
(10) (S)-Malate <=> Oxaloacetate. (S)-Malate + NAD+ <=> Oxaloacetate + NADH + H+ (R00342, EC 1.1.1.37). Catalysed by malate dehydrogenase: U5C87_10790.

Pentose phosphate pathway (Pentose phosphate cycle) (module M00004, complete in this genome)
(1) beta-D-Glucose 6-phosphate <=> D-Glucono-1,5-lactone 6-phosphate. beta-D-Glucose 6-phosphate + NADP+ <=> D-Glucono-1,5-lactone 6-phosphate + NADPH + H+ (R02736, EC 1.1.1.363, 1.1.1.49). Catalysed by glucose-6-phosphate 1-dehydrogenase: zwf (U5C87_06490), zwf (U5C87_13985). Alternatively: beta-D-Glucose 6-phosphate + NAD+ <=> D-Glucono-1,5-lactone 6-phosphate + NADH + H+ (R10907, EC 1.1.1.363). Catalysed by glucose-6-phosphate 1-dehydrogenase: zwf.
(2) D-Glucono-1,5-lactone 6-phosphate <=> 6-Phospho-D-gluconate. D-Glucono-1,5-lactone 6-phosphate + H2O <=> 6-Phospho-D-gluconate (R02035, EC 3.1.1.31). Catalysed by 6-phosphogluconolactonase: pgl (U5C87_13975).
(3) 6-Phospho-D-gluconate <=> D-Ribulose 5-phosphate. 6-Phospho-D-gluconate + NADP+ <=> D-Ribulose 5-phosphate + CO2 + NADPH + H+ (R01528, EC 1.1.1.44). Catalysed by 6-phosphogluconate dehydrogenase: gndA (U5C87_04015). Alternatively: 6-Phospho-D-gluconate + NAD+ <=> D-Ribulose 5-phosphate + CO2 + NADH + H+ (R10221, EC 1.1.1.343). Catalysed by 6-phosphogluconate dehydrogenase: gndA.
(4) D-Ribulose 5-phosphate <=> D-Xylulose 5-phosphate (R01529, EC 5.1.3.1). Catalysed by ribulose-phosphate 3-epimerase: rpe (U5C87_13540).
(5) From the product of step 3: D-Ribulose 5-phosphate <=> D-Ribose 5-phosphate. D-Ribose 5-phosphate <=> D-Ribulose 5-phosphate (R01056, EC 5.3.1.6). Catalysed by ribose 5-phosphate isomerase B: U5C87_12130.
(6) D-Ribose 5-phosphate + D-Xylulose 5-phosphate <=> Sedoheptulose 7-phosphate + D-Glyceraldehyde 3-phosphate. Sedoheptulose 7-phosphate + D-Glyceraldehyde 3-phosphate <=> D-Ribose 5-phosphate + D-Xylulose 5-phosphate (R01641, EC 2.2.1.1). Catalysed by transketolase: tkt (U5C87_14000).
(7) Sedoheptulose 7-phosphate + D-Glyceraldehyde 3-phosphate <=> D-Erythrose 4-phosphate + D-Fructose 6-phosphate (R08575, EC 2.2.1.2). Catalysed by transaldolase: tal (U5C87_13995).
(8) D-Erythrose 4-phosphate + D-Xylulose 5-phosphate <=> D-Fructose 6-phosphate + D-Glyceraldehyde 3-phosphate. D-Fructose 6-phosphate + D-Glyceraldehyde 3-phosphate <=> D-Erythrose 4-phosphate + D-Xylulose 5-phosphate (R01067, EC 2.2.1.1). Catalysed by transketolase: tkt.
(9) D-Fructose 6-phosphate <=> alpha-D-Glucose 6-phosphate. alpha-D-Glucose 6-phosphate <=> D-Fructose 6-phosphate (R13199, EC 5.3.1.9). Catalysed by glucose-6-phosphate isomerase: U5C87_13990.
(10) alpha-D-Glucose 6-phosphate <=> beta-D-Glucose 6-phosphate (R02739, EC 5.3.1.9). Catalysed by glucose-6-phosphate isomerase: U5C87_13990.

Valine/isoleucine biosynthesis, pyruvate => valine / 2-oxobutanoate => isoleucine (module M00019, complete in this genome)
(1) Pyruvate <=> (S)-2-Acetolactate. (S)-2-Acetolactate + CO2 <=> 2 Pyruvate (R00226, EC 2.2.1.6). Catalysed by acetolactate synthase I/II/III large subunit: U5C87_19515; acetolactate synthase I/III small subunit: ilvN (U5C87_19510).
(2) (S)-2-Acetolactate <=> 3-Hydroxy-3-methyl-2-oxobutanoic acid (R05071, EC 1.1.1.86). Catalysed by ketol-acid reductoisomerase: ilvC (U5C87_19505).
(3) 3-Hydroxy-3-methyl-2-oxobutanoic acid => (R)-2,3-Dihydroxy-3-methylbutanoate. (R)-2,3-Dihydroxy-3-methylbutanoate + NADP+ <=> 3-Hydroxy-3-methyl-2-oxobutanoic acid + NADPH + H+ (R04440, EC 1.1.1.86). Catalysed by ketol-acid reductoisomerase: ilvC.
* Alternative to steps 2-3: (S)-2-Acetolactate => (R)-2,3-Dihydroxy-3-methylbutanoate. (R)-2,3-Dihydroxy-3-methylbutanoate + NADP+ <=> (S)-2-Acetolactate + NADPH + H+ (R04439, EC 1.1.1.86). Catalysed by ketol-acid reductoisomerase: ilvC.
(4) (R)-2,3-Dihydroxy-3-methylbutanoate <=> 3-Methyl-2-oxobutanoic acid. (R)-2,3-Dihydroxy-3-methylbutanoate <=> 3-Methyl-2-oxobutanoic acid + H2O (R04441, EC 4.2.1.9). Catalysed by dihydroxy-acid dehydratase: ilvD (U5C87_19540).
(5) 3-Methyl-2-oxobutanoic acid <=> L-Valine. L-Valine + 2-Oxoglutarate <=> 3-Methyl-2-oxobutanoic acid + L-Glutamate (R01214, EC 2.6.1.42). Catalysed by branched-chain amino acid aminotransferase: U5C87_15220, U5C87_19465.
(6) New starting compound: 2-Oxobutanoate <=> (S)-2-Aceto-2-hydroxybutanoate. Pyruvate + 2-Oxobutanoate <=> (S)-2-Aceto-2-hydroxybutanoate + CO2 (R08648, EC 2.2.1.6). Catalysed by acetolactate synthase I/II/III large subunit: U5C87_19515; acetolactate synthase I/III small subunit: ilvN.
(7) (S)-2-Aceto-2-hydroxybutanoate <=> (R)-3-Hydroxy-3-methyl-2-oxopentanoate (R05069, EC 1.1.1.86). Catalysed by ketol-acid reductoisomerase: ilvC.
(8) (R)-3-Hydroxy-3-methyl-2-oxopentanoate => (R)-2,3-Dihydroxy-3-methylpentanoate. (R)-2,3-Dihydroxy-3-methylpentanoate + NADP+ <=> (R)-3-Hydroxy-3-methyl-2-oxopentanoate + NADPH + H+ (R05068, EC 1.1.1.86). Catalysed by ketol-acid reductoisomerase: ilvC.
(9) (R)-2,3-Dihydroxy-3-methylpentanoate <=> (S)-3-Methyl-2-oxopentanoic acid. (R)-2,3-Dihydroxy-3-methylpentanoate <=> (S)-3-Methyl-2-oxopentanoic acid + H2O (R05070, EC 4.2.1.9). Catalysed by dihydroxy-acid dehydratase: ilvD.
(10) (S)-3-Methyl-2-oxopentanoic acid <=> L-Isoleucine. L-Isoleucine + 2-Oxoglutarate <=> (S)-3-Methyl-2-oxopentanoic acid + L-Glutamate (R02199, EC 2.6.1.42). Catalysed by branched-chain amino acid aminotransferase: U5C87_15220, U5C87_19465.

De novo purine biosynthesis, PRPP + glutamine => IMP (module M00048, complete in this genome)
(1) 5-Phospho-alpha-D-ribose 1-diphosphate + L-Glutamine <=> 5-Phosphoribosylamine. 5-Phosphoribosylamine + Diphosphate + L-Glutamate <=> L-Glutamine + 5-Phospho-alpha-D-ribose 1-diphosphate + H2O (R01072, EC 2.4.2.14). Catalysed by amidophosphoribosyltransferase: purF (U5C87_01030).
(2) 5-Phosphoribosylamine <=> 5'-Phosphoribosylglycinamide. ATP + 5-Phosphoribosylamine + Glycine <=> ADP + Orthophosphate + 5'-Phosphoribosylglycinamide (R04144, EC 6.3.4.13). Catalysed by phosphoribosylamine---glycine ligase: purD (U5C87_01105).
(3) 5'-Phosphoribosylglycinamide <=> 5'-Phosphoribosyl-N-formylglycinamide. 10-Formyltetrahydrofolate + 5'-Phosphoribosylglycinamide <=> Tetrahydrofolate + 5'-Phosphoribosyl-N-formylglycinamide (R04325, EC 2.1.2.2). Catalysed by phosphoribosylglycinamide formyltransferase 1: purN (U5C87_10630).
(4) 5'-Phosphoribosyl-N-formylglycinamide <=> 2-(Formamido)-N1-(5'-phosphoribosyl)acetamidine. ATP + 5'-Phosphoribosyl-N-formylglycinamide + L-Glutamine + H2O <=> ADP + Orthophosphate + 2-(Formamido)-N1-(5'-phosphoribosyl)acetamidine + L-Glutamate (R04463, EC 6.3.5.3). Catalysed by phosphoribosylformylglycinamidine synthase subunit PurS: purS (U5C87_01080); phosphoribosylformylglycinamidine synthase subunit PurQ / glutaminase: purQ (U5C87_01075); phosphoribosylformylglycinamidine synthase subunit PurL: purL (U5C87_01070).
(5) 2-(Formamido)-N1-(5'-phosphoribosyl)acetamidine <=> Aminoimidazole ribotide. ATP + 2-(Formamido)-N1-(5'-phosphoribosyl)acetamidine <=> ADP + Orthophosphate + Aminoimidazole ribotide (R04208, EC 6.3.3.1). Catalysed by phosphoribosylformylglycinamidine cyclo-ligase: purM (U5C87_01025).
(6) Aminoimidazole ribotide <=> 5-Carboxyamino-1-(5-phospho-D-ribosyl)imidazole. ATP + Aminoimidazole ribotide + HCO3- <=> ADP + Orthophosphate + 5-Carboxyamino-1-(5-phospho-D-ribosyl)imidazole (R07404, EC 6.3.4.18). Catalysed by 5-(carboxyamino)imidazole ribonucleotide synthase: U5C87_11380.
(7) 5-Carboxyamino-1-(5-phospho-D-ribosyl)imidazole <=> 1-(5-Phospho-D-ribosyl)-5-amino-4-imidazolecarboxylate (R07405, EC 5.4.99.18). Catalysed by 5-(carboxyamino)imidazole ribonucleotide mutase: purE (U5C87_11385).
(8) 1-(5-Phospho-D-ribosyl)-5-amino-4-imidazolecarboxylate <=> 1-(5'-Phosphoribosyl)-5-amino-4-(N-succinocarboxamide)-imidazole. ATP + 1-(5-Phospho-D-ribosyl)-5-amino-4-imidazolecarboxylate + L-Aspartate <=> ADP + Orthophosphate + 1-(5'-Phosphoribosyl)-5-amino-4-(N-succinocarboxamide)-imidazole (R04591, EC 6.3.2.6). Catalysed by phosphoribosylaminoimidazole-succinocarboxamide synthase: U5C87_01095.
(9) 1-(5'-Phosphoribosyl)-5-amino-4-(N-succinocarboxamide)-imidazole <=> 1-(5'-Phosphoribosyl)-5-amino-4-imidazolecarboxamide. 1-(5'-Phosphoribosyl)-5-amino-4-(N-succinocarboxamide)-imidazole <=> Fumarate + 1-(5'-Phosphoribosyl)-5-amino-4-imidazolecarboxamide (R04559, EC 4.3.2.2). Catalysed by adenylosuccinate lyase: purB (U5C87_06890).
(10) 1-(5'-Phosphoribosyl)-5-amino-4-imidazolecarboxamide <=> 1-(5'-Phosphoribosyl)-5-formamido-4-imidazolecarboxamide. 10-Formyltetrahydrofolate + 1-(5'-Phosphoribosyl)-5-amino-4-imidazolecarboxamide <=> Tetrahydrofolate + 1-(5'-Phosphoribosyl)-5-formamido-4-imidazolecarboxamide (R04560, EC 2.1.2.3). Catalysed by phosphoribosylaminoimidazolecarboxamide formyltransferase / IMP cyclohydrolase: purH (U5C87_10635).
(11) 1-(5'-Phosphoribosyl)-5-formamido-4-imidazolecarboxamide <=> IMP. IMP + H2O <=> 1-(5'-Phosphoribosyl)-5-formamido-4-imidazolecarboxamide (R01127, EC 3.5.4.10). Catalysed by phosphoribosylaminoimidazolecarboxamide formyltransferase / IMP cyclohydrolase: purH.

Glycolysis (Embden-Meyerhof pathway), glucose => pyruvate (module M00001, complete in this genome)
(1) alpha-D-Glucose <=> alpha-D-Glucose 6-phosphate. ATP + alpha-D-Glucose <=> ADP + alpha-D-Glucose 6-phosphate (R01786, EC 2.7.1.2). Catalysed by glucokinase: U5C87_04225, U5C87_04960, U5C87_16555. Alternatively: Polyphosphate + alpha-D-Glucose <=> Polyphosphate + alpha-D-Glucose 6-phosphate (R02189, EC 2.7.1.63). Catalysed by polyphosphate glucokinase: U5C87_16880.
(2) alpha-D-Glucose 6-phosphate <=> D-Fructose 6-phosphate. Reaction R13199 (U5C87_13990), as in step 9 of module M00004.
(3) D-Fructose 6-phosphate <=> D-Fructose 1,6-bisphosphate. ATP + D-Fructose 6-phosphate <=> ADP + D-Fructose 1,6-bisphosphate (R00756, EC 2.7.1.11). Catalysed by ATP-dependent phosphofructokinase / diphosphate-dependent phosphofructokinase: U5C87_07055.
(4) D-Fructose 1,6-bisphosphate <=> Glycerone phosphate + D-Glyceraldehyde 3-phosphate (R01068, EC 4.1.2.13). Catalysed by fructose-bisphosphate aldolase, class II: fbaA (U5C87_01150), U5C87_04970.
(5) Glycerone phosphate <=> D-Glyceraldehyde 3-phosphate. D-Glyceraldehyde 3-phosphate <=> Glycerone phosphate (R01015, EC 5.3.1.1). Catalysed by triosephosphate isomerase (TIM): tpiA (U5C87_13960).
(6) D-Glyceraldehyde 3-phosphate <=> 3-Phospho-D-glyceroyl phosphate. D-Glyceraldehyde 3-phosphate + Orthophosphate + NAD+ <=> 3-Phospho-D-glyceroyl phosphate + NADH + H+ (R01061, EC 1.2.1.12). Catalysed by glyceraldehyde 3-phosphate dehydrogenase (phosphorylating): gap (U5C87_13950).
(7) 3-Phospho-D-glyceroyl phosphate <=> 3-Phospho-D-glycerate. ATP + 3-Phospho-D-glycerate <=> ADP + 3-Phospho-D-glyceroyl phosphate (R01512, EC 2.7.2.3). Catalysed by phosphoglycerate kinase: U5C87_13955.
(8) 3-Phospho-D-glycerate <=> 2-Phospho-D-glycerate. 2-Phospho-D-glycerate <=> 3-Phospho-D-glycerate (R01518, EC 5.4.2.11). Catalysed by 2,3-bisphosphoglycerate-dependent phosphoglycerate mutase: U5C87_00275.
(9) 2-Phospho-D-glycerate <=> Phosphoenolpyruvate. 2-Phospho-D-glycerate <=> Phosphoenolpyruvate + H2O (R00658, EC 4.2.1.11). Catalysed by enolase 1/2/3: eno (U5C87_09990).
(10) Phosphoenolpyruvate <=> Pyruvate. ATP + Pyruvate <=> ADP + Phosphoenolpyruvate (R00200, EC 2.7.1.40). Catalysed by pyruvate kinase: pyk (U5C87_13735).

Histidine biosynthesis, PRPP => histidine (module M00026, complete in this genome)
(1) 5-Phospho-alpha-D-ribose 1-diphosphate <=> 1-(5-Phospho-D-ribosyl)-ATP. 1-(5-Phospho-D-ribosyl)-ATP + Diphosphate <=> ATP + 5-Phospho-alpha-D-ribose 1-diphosphate (R01071, EC 2.4.2.17). Catalysed by ATP phosphoribosyltransferase: hisG (U5C87_13610).
(2) 1-(5-Phospho-D-ribosyl)-ATP <=> Phosphoribosyl-AMP. 1-(5-Phospho-D-ribosyl)-ATP + H2O <=> Phosphoribosyl-AMP + Diphosphate (R04035, EC 3.6.1.31). Catalysed by phosphoribosyl-ATP pyrophosphohydrolase: U5C87_13605.
(3) Phosphoribosyl-AMP <=> 5-(5-Phospho-D-ribosylaminoformimino)-1-(5-phosphoribosyl)-imidazole-4-carboxamide. Phosphoribosyl-AMP + H2O <=> 5-(5-Phospho-D-ribosylaminoformimino)-1-(5-phosphoribosyl)-imidazole-4-carboxamide (R04037, EC 3.5.4.19). Catalysed by phosphoribosyl-AMP cyclohydrolase: hisI (U5C87_13685).
(4) 5-(5-Phospho-D-ribosylaminoformimino)-1-(5-phosphoribosyl)-imidazole-4-carboxamide <=> N-(5'-Phospho-D-1'-ribulosylformimino)-5-amino-1-(5''-phospho-D-ribosyl)-4-imidazolecarboxamide (R04640, EC 5.3.1.16). Catalysed by phosphoribosyl isomerase A: priA (U5C87_13055).
(5) N-(5'-Phospho-D-1'-ribulosylformimino)-5-amino-1-(5''-phospho-D-ribosyl)-4-imidazolecarboxamide <=> D-erythro-1-(Imidazol-4-yl)glycerol 3-phosphate. N-(5'-Phospho-D-1'-ribulosylformimino)-5-amino-1-(5''-phospho-D-ribosyl)-4-imidazolecarboxamide + L-Glutamine <=> D-erythro-1-(Imidazol-4-yl)glycerol 3-phosphate + 1-(5'-Phosphoribosyl)-5-amino-4-imidazolecarboxamide + L-Glutamate (R04558, EC 4.3.2.10). Catalysed by imidazole glycerol-phosphate synthase subunit HisF: hisF (U5C87_13660); imidazole glycerol-phosphate synthase subunit HisH: hisH (U5C87_13045).
(6) D-erythro-1-(Imidazol-4-yl)glycerol 3-phosphate <=> 3-(Imidazol-4-yl)-2-oxopropyl phosphate. D-erythro-1-(Imidazol-4-yl)glycerol 3-phosphate <=> 3-(Imidazol-4-yl)-2-oxopropyl phosphate + H2O (R03457, EC 4.2.1.19). Catalysed by imidazoleglycerol-phosphate dehydratase: hisB (U5C87_13040).
(7) 3-(Imidazol-4-yl)-2-oxopropyl phosphate <=> L-Histidinol phosphate. L-Histidinol phosphate + 2-Oxoglutarate <=> 3-(Imidazol-4-yl)-2-oxopropyl phosphate + L-Glutamate (R03243, EC 2.6.1.9). Catalysed by histidinol-phosphate aminotransferase: cobC (U5C87_06210), hisC (U5C87_07060), U5C87_13035.
(8) L-Histidinol phosphate <=> L-Histidinol. L-Histidinol phosphate + H2O <=> L-Histidinol + Orthophosphate (R03013, EC 3.1.3.15). Catalysed by histidinol-phosphatase: hisN (U5C87_20405).
(9) L-Histidinol <=> L-Histidinal. L-Histidinol + NAD+ <=> L-Histidinal + NADH + H+ (R03012, EC 1.1.1.23). Catalysed by histidinol dehydrogenase: hisD (U5C87_13030).
(10) L-Histidinal <=> L-Histidine. L-Histidinal + H2O + NAD+ <=> L-Histidine + NADH + H+ (R01163, EC 1.1.1.23). Catalysed by histidinol dehydrogenase: hisD.

Lysine biosynthesis, succinyl-DAP pathway, aspartate => lysine (module M00016, complete in this genome)
(1) L-Aspartate <=> 4-Phospho-L-aspartate. ATP + L-Aspartate <=> ADP + 4-Phospho-L-aspartate (R00480, EC 2.7.2.4). Catalysed by aspartate kinase: U5C87_07700.
(2) 4-Phospho-L-aspartate <=> L-Aspartate 4-semialdehyde. L-Aspartate 4-semialdehyde + Orthophosphate + NADP+ <=> 4-Phospho-L-aspartate + NADPH + H+ (R02291, EC 1.2.1.11). Catalysed by aspartate-semialdehyde dehydrogenase: U5C87_08580.
(3) L-Aspartate 4-semialdehyde <=> (2S,4S)-4-Hydroxy-2,3,4,5-tetrahydrodipicolinate. L-Aspartate 4-semialdehyde + Pyruvate <=> (2S,4S)-4-Hydroxy-2,3,4,5-tetrahydrodipicolinate + H2O (R10147, EC 4.3.3.7). Catalysed by 4-hydroxy-tetrahydrodipicolinate synthase: dapA (U5C87_18415).
(4) (2S,4S)-4-Hydroxy-2,3,4,5-tetrahydrodipicolinate <=> 2,3,4,5-Tetrahydrodipicolinate. 2,3,4,5-Tetrahydrodipicolinate + NAD+ + H2O <=> (2S,4S)-4-Hydroxy-2,3,4,5-tetrahydrodipicolinate + NADH + H+ (R04198, EC 1.17.1.8). Catalysed by 4-hydroxy-tetrahydrodipicolinate reductase: dapB (U5C87_18485). Alternatively: 2,3,4,5-Tetrahydrodipicolinate + NADP+ + H2O <=> (2S,4S)-4-Hydroxy-2,3,4,5-tetrahydrodipicolinate + NADPH + H+ (R04199, EC 1.17.1.8). Catalysed by 4-hydroxy-tetrahydrodipicolinate reductase: dapB.
(5) 2,3,4,5-Tetrahydrodipicolinate <=> N-Succinyl-2-L-amino-6-oxoheptanedioate. Succinyl-CoA + 2,3,4,5-Tetrahydrodipicolinate + H2O <=> CoA + N-Succinyl-2-L-amino-6-oxoheptanedioate (R04365, EC 2.3.1.117). Catalysed by 2,3,4,5-tetrahydropyridine-2,6-dicarboxylate N-succinyltransferase: dapD (U5C87_20875).
(6) N-Succinyl-2-L-amino-6-oxoheptanedioate <=> N-Succinyl-LL-2,6-diaminoheptanedioate. N-Succinyl-LL-2,6-diaminoheptanedioate + 2-Oxoglutarate <=> N-Succinyl-2-L-amino-6-oxoheptanedioate + L-Glutamate (R04475, EC 2.6.1.17). Catalysed by acetylornithine/N-succinyldiaminopimelate aminotransferase: U5C87_13155; N-succinyldiaminopimelate aminotransferase: U5C87_19000.
(7) N-Succinyl-LL-2,6-diaminoheptanedioate <=> LL-2,6-Diaminoheptanedioate. N-Succinyl-LL-2,6-diaminoheptanedioate + H2O <=> Succinate + LL-2,6-Diaminoheptanedioate (R02734, EC 3.5.1.18). Catalysed by succinyl-diaminopimelate desuccinylase: dapE (U5C87_20870).
(8) LL-2,6-Diaminoheptanedioate <=> meso-2,6-Diaminoheptanedioate (R02735, EC 5.1.1.7). Catalysed by diaminopimelate epimerase: dapF (U5C87_18275).
(9) meso-2,6-Diaminoheptanedioate <=> L-Lysine. meso-2,6-Diaminoheptanedioate <=> L-Lysine + CO2 (R00451, EC 4.1.1.20). Catalysed by diaminopimelate decarboxylase: lysA (U5C87_20035).

Gluconeogenesis, oxaloacetate => fructose-6P (module M00003, complete in this genome)
(1) Oxaloacetate <=> Phosphoenolpyruvate. GTP + Oxaloacetate <=> GDP + Phosphoenolpyruvate + CO2 (R00431, EC 4.1.1.32). Catalysed by phosphoenolpyruvate carboxykinase (GTP): U5C87_07410. Alternatively: ITP + Oxaloacetate <=> IDP + Phosphoenolpyruvate + CO2 (R00726, EC 4.1.1.32). Catalysed by phosphoenolpyruvate carboxykinase (GTP): U5C87_07410.
(2) Phosphoenolpyruvate <=> 2-Phospho-D-glycerate. Reaction R00658 (eno), as in step 9 of module M00001.
(3) 2-Phospho-D-glycerate <=> 3-Phospho-D-glycerate. Reaction R01518 (U5C87_00275), as in step 8 of module M00001.
(4) 3-Phospho-D-glycerate <=> 3-Phospho-D-glyceroyl phosphate. Reaction R01512 (U5C87_13955), as in step 7 of module M00001.
(5) 3-Phospho-D-glyceroyl phosphate <=> D-Glyceraldehyde 3-phosphate. Reaction R01061 (gap), as in step 6 of module M00001.
(6) D-Glyceraldehyde 3-phosphate <=> Glycerone phosphate. Reaction R01015 (tpiA), as in step 5 of module M00001.
(7) Glycerone phosphate + D-Glyceraldehyde 3-phosphate <=> D-Fructose 1,6-bisphosphate. Reaction R01068 (fbaA, U5C87_04970), as in step 4 of module M00001.
(8) D-Fructose 1,6-bisphosphate <=> D-Fructose 6-phosphate. D-Fructose 1,6-bisphosphate + H2O <=> D-Fructose 6-phosphate + Orthophosphate (R00762, EC 3.1.3.11). Catalysed by fructose-1,6-bisphosphatase II: glpX (U5C87_21060).

Methionine biosynthesis, aspartate => homoserine => methionine (module M00017, complete in this genome)
(1) L-Aspartate <=> 4-Phospho-L-aspartate. Reaction R00480 (U5C87_07700), as in step 1 of module M00016.
(2) 4-Phospho-L-aspartate <=> L-Aspartate 4-semialdehyde. Reaction R02291 (U5C87_08580), as in step 2 of module M00016.
(3) L-Aspartate 4-semialdehyde <=> L-Homoserine. L-Homoserine + NAD+ <=> L-Aspartate 4-semialdehyde + NADH + H+ (R01773, EC 1.1.1.3). Catalysed by homoserine dehydrogenase: U5C87_20030. Alternatively: L-Homoserine + NADP+ <=> L-Aspartate 4-semialdehyde + NADPH + H+ (R01775, EC 1.1.1.3). Catalysed by homoserine dehydrogenase: U5C87_20030.
(4) L-Homoserine <=> O-Succinyl-L-homoserine. Succinyl-CoA + L-Homoserine <=> CoA + O-Succinyl-L-homoserine (R01777, EC 2.3.1.46). Catalysed by homoserine O-acetyltransferase/O-succinyltransferase: U5C87_12860.
(5) O-Succinyl-L-homoserine <=> L-Cystathionine. O-Succinyl-L-homoserine + L-Cysteine <=> L-Cystathionine + Succinate (R03260, EC 2.5.1.48). Catalysed by cystathionine gamma-synthase: U5C87_10220, U5C87_19275.
(6) From the product of step 3: L-Homoserine <=> O-Phospho-L-homoserine. ATP + L-Homoserine <=> ADP + O-Phospho-L-homoserine (R01771, EC 2.7.1.39). Catalysed by homoserine kinase: thrB (U5C87_20020).
(7) O-Phospho-L-homoserine <=> L-Cystathionine. Reaction R13363. No gene is listed for this step.
(8) L-Cystathionine <=> L-Homocysteine. L-Cystathionine + H2O <=> L-Homocysteine + Ammonia + Pyruvate (R01286, EC 4.4.1.13). Catalysed by cysteine-S-conjugate beta-lyase: U5C87_12840.
(9) L-Homocysteine <=> L-Methionine. 5-Methyltetrahydrofolate + L-Homocysteine <=> Tetrahydrofolate + L-Methionine (R00946, EC 2.1.1.13). Catalysed by 5-methyltetrahydrofolate--homocysteine methyltransferase: metH (U5C87_14490).

C5 isoprenoid biosynthesis, non-mevalonate pathway (module M00096, complete in this genome)
(1) D-Glyceraldehyde 3-phosphate + Pyruvate <=> 1-Deoxy-D-xylulose 5-phosphate. Pyruvate + D-Glyceraldehyde 3-phosphate <=> 1-Deoxy-D-xylulose 5-phosphate + CO2 (R05636, EC 2.2.1.7). Catalysed by 1-deoxy-D-xylulose-5-phosphate synthase: dxs (U5C87_16255).
(2) 1-Deoxy-D-xylulose 5-phosphate <=> 2-C-Methyl-D-erythritol 4-phosphate. 2-C-Methyl-D-erythritol 4-phosphate + NADP+ <=> 1-Deoxy-D-xylulose 5-phosphate + NADPH + H+ (R05688, EC 1.1.1.267). Catalysed by 1-deoxy-D-xylulose-5-phosphate reductoisomerase: dxr (U5C87_18810).
(3) 2-C-Methyl-D-erythritol 4-phosphate <=> 4-(Cytidine 5'-diphospho)-2-C-methyl-D-erythritol. 2-C-Methyl-D-erythritol 4-phosphate + CTP <=> 4-(Cytidine 5'-diphospho)-2-C-methyl-D-erythritol + Diphosphate (R05633, EC 2.7.7.60). Catalysed by 2-C-methyl-D-erythritol 4-phosphate cytidylyltransferase: ispD (U5C87_00245).
(4) 4-(Cytidine 5'-diphospho)-2-C-methyl-D-erythritol <=> 2-Phospho-4-(cytidine 5'-diphospho)-2-C-methyl-D-erythritol. 4-(Cytidine 5'-diphospho)-2-C-methyl-D-erythritol + ATP <=> 2-Phospho-4-(cytidine 5'-diphospho)-2-C-methyl-D-erythritol + ADP (R05634, EC 2.7.1.148). Catalysed by 4-diphosphocytidyl-2-C-methyl-D-erythritol kinase: U5C87_09890.
(5) 2-Phospho-4-(cytidine 5'-diphospho)-2-C-methyl-D-erythritol <=> 2-C-Methyl-D-erythritol 2,4-cyclodiphosphate. 2-Phospho-4-(cytidine 5'-diphospho)-2-C-methyl-D-erythritol <=> 2-C-Methyl-D-erythritol 2,4-cyclodiphosphate + CMP (R05637, EC 4.6.1.12). Catalysed by 2-C-methyl-D-erythritol 2,4-cyclodiphosphate synthase: ispF (U5C87_00235).
(6) 2-C-Methyl-D-erythritol 2,4-cyclodiphosphate <=> 1-Hydroxy-2-methyl-2-butenyl 4-diphosphate. 2-C-Methyl-D-erythritol 2,4-cyclodiphosphate + 2 Reduced ferredoxin <=> 1-Hydroxy-2-methyl-2-butenyl 4-diphosphate + H2O + 2 Oxidized ferredoxin (R08689, EC 1.17.7.1). Catalysed by (E)-4-hydroxy-3-methylbut-2-enyl-diphosphate synthase: ispG (U5C87_18795). Alternatively: 1-Hydroxy-2-methyl-2-butenyl 4-diphosphate + H2O + Oxidized flavodoxin <=> 2-C-Methyl-D-erythritol 2,4-cyclodiphosphate + Reduced flavodoxin (R10859, EC 1.17.7.3). Catalysed by (E)-4-hydroxy-3-methylbut-2-enyl-diphosphate synthase: ispG.
(7) 1-Hydroxy-2-methyl-2-butenyl 4-diphosphate <=> Isopentenyl diphosphate. 1-Hydroxy-2-methyl-2-butenyl 4-diphosphate + 2 Reduced ferredoxin + 2 H+ <=> Isopentenyl diphosphate + 2 Oxidized ferredoxin + H2O (R05884, EC 1.17.7.4). Catalysed by 4-hydroxy-3-methylbut-2-en-1-yl diphosphate reductase: U5C87_21040.
(8) Isopentenyl diphosphate <=> Dimethylallyl diphosphate (R01123, EC 5.3.3.2). Catalysed by isopentenyl-diphosphate Delta-isomerase: idi (U5C87_03340).

Heme biosynthesis, bacteria, glutamyl-tRNA => coproporphyrin III => heme (module M00926, complete in this genome)
(1) L-Glutamyl-tRNA(Glu) <=> (S)-4-Amino-5-oxopentanoate. L-Glutamyl-tRNA(Glu) + NADPH + H+ <=> (S)-4-Amino-5-oxopentanoate + tRNA(Glu) + NADP+ (R04109, EC 1.2.1.70). Catalysed by glutamyl-tRNA reductase: hemA (U5C87_09085).
(2) (S)-4-Amino-5-oxopentanoate <=> 5-Aminolevulinate. 5-Aminolevulinate <=> (S)-4-Amino-5-oxopentanoate (R02272, EC 5.4.3.8). Catalysed by glutamate-1-semialdehyde 2,1-aminomutase: U5C87_01430, hemL (U5C87_09110).
(3) 5-Aminolevulinate <=> Porphobilinogen. 2 5-Aminolevulinate <=> Porphobilinogen + 2 H2O (R00036, EC 4.2.1.24). Catalysed by porphobilinogen synthase: hemB (U5C87_09100).
(4) Porphobilinogen <=> Hydroxymethylbilane. 4 Porphobilinogen + H2O <=> Hydroxymethylbilane + 4 Ammonia (R00084, EC 2.5.1.61). Catalysed by hydroxymethylbilane synthase: hemC (U5C87_09090).
(5) Hydroxymethylbilane <=> Uroporphyrinogen III. Hydroxymethylbilane <=> Uroporphyrinogen III + H2O (R03165, EC 4.2.1.75). Catalysed by uroporphyrinogen-III synthase: U5C87_10075; uroporphyrinogen III methyltransferase / synthase: U5C87_09095.
(6) Uroporphyrinogen III <=> Coproporphyrinogen III. Uroporphyrinogen III <=> Coproporphyrinogen III + 4 CO2 (R03197, EC 4.1.1.37). Catalysed by uroporphyrinogen decarboxylase: hemE (U5C87_15440).
(7) Coproporphyrinogen III <=> Coproporphyrin III. Coproporphyrinogen III + 3 Oxygen <=> Coproporphyrin III + 3 Hydrogen peroxide (R04178, EC 1.3.3.15). Catalysed by protoporphyrinogen/coproporphyrinogen III oxidase: hemG (U5C87_15420).
(8) Coproporphyrin III <=> Fe-coproporphyrin III. Fe-coproporphyrin III + 2 H+ <=> Coproporphyrin III + Fe2+ (R11329, EC 4.99.1.9). Catalysed by protoporphyrin/coproporphyrin ferrochelatase: U5C87_16355.
(9) Fe-coproporphyrin III <=> Heme. Fe-coproporphyrin III + 2 Hydrogen peroxide <=> Heme + 2 CO2 + 4 H2O (R11522, EC 1.3.98.5). Catalysed by hydrogen peroxide-dependent heme synthase: hemQ (U5C87_15415).

Siroheme biosynthesis, glutamyl-tRNA => siroheme (module M00846, complete in this genome)
(1) L-Glutamyl-tRNA(Glu) <=> (S)-4-Amino-5-oxopentanoate. Reaction R04109 (hemA), as in step 1 of module M00926.
(2) (S)-4-Amino-5-oxopentanoate <=> 5-Aminolevulinate. Reaction R02272 (U5C87_01430, hemL), as in step 2 of module M00926.
(3) 5-Aminolevulinate <=> Porphobilinogen. Reaction R00036 (hemB), as in step 3 of module M00926.
(4) Porphobilinogen <=> Hydroxymethylbilane. Reaction R00084 (hemC), as in step 4 of module M00926.
(5) Hydroxymethylbilane <=> Uroporphyrinogen III. Reaction R03165 (U5C87_10075, U5C87_09095), as in step 5 of module M00926.
(6) Uroporphyrinogen III <=> Precorrin 2. 2 S-Adenosyl-L-methionine + Uroporphyrinogen III <=> 2 S-Adenosyl-L-homocysteine + Precorrin 2 (R03194, EC 2.1.1.107). Catalysed by uroporphyrin-III C-methyltransferase / precorrin-2 dehydrogenase / sirohydrochlorin ferrochelatase: cobA (U5C87_05220), cobA (U5C87_06205); uroporphyrin-III C-methyltransferase: cobA (U5C87_10070); uroporphyrinogen III methyltransferase / synthase: U5C87_09095.
(7) Precorrin 2 <=> Sirohydrochlorin. Precorrin 2 + NAD+ <=> Sirohydrochlorin + NADH + H+ (R03947, EC 1.3.1.76). Catalysed by uroporphyrin-III C-methyltransferase / precorrin-2 dehydrogenase / sirohydrochlorin ferrochelatase: cobA.
(8) Sirohydrochlorin <=> Siroheme. Siroheme + 2 H+ <=> Fe2+ + Sirohydrochlorin (R02864, EC 4.99.1.4). Catalysed by uroporphyrin-III C-methyltransferase / precorrin-2 dehydrogenase / sirohydrochlorin ferrochelatase: cobA.

UDP-MurNAc biosynthesis, Fru-6P => UDP-MurNAc (module M00995, complete in this genome)
(1) D-Fructose 6-phosphate <=> D-Glucosamine 6-phosphate. L-Glutamine + D-Fructose 6-phosphate <=> L-Glutamate + D-Glucosamine 6-phosphate (R00768, EC 2.6.1.16). Catalysed by glutamine---fructose-6-phosphate transaminase (isomerizing): glmS (U5C87_10300).
(2) D-Glucosamine 6-phosphate <=> alpha-D-Glucosamine 1-phosphate. alpha-D-Glucosamine 1-phosphate <=> D-Glucosamine 6-phosphate (R02060, EC 5.4.2.10). Catalysed by phosphoglucosamine mutase: glmM (U5C87_21105).
(3) alpha-D-Glucosamine 1-phosphate <=> N-Acetyl-alpha-D-glucosamine 1-phosphate. Acetyl-CoA + alpha-D-Glucosamine 1-phosphate <=> CoA + N-Acetyl-alpha-D-glucosamine 1-phosphate (R05332, EC 2.3.1.157). Catalysed by bifunctional UDP-N-acetylglucosamine pyrophosphorylase / glucosamine-1-phosphate N-acetyltransferase: glmU (U5C87_09935).
(4) N-Acetyl-alpha-D-glucosamine 1-phosphate <=> UDP-N-acetyl-alpha-D-glucosamine. UTP + N-Acetyl-alpha-D-glucosamine 1-phosphate <=> Diphosphate + UDP-N-acetyl-alpha-D-glucosamine (R00416, EC 2.7.7.23). Catalysed by bifunctional UDP-N-acetylglucosamine pyrophosphorylase / glucosamine-1-phosphate N-acetyltransferase: glmU.
(5) UDP-N-acetyl-alpha-D-glucosamine <=> UDP-N-acetyl-3-(1-carboxyvinyl)-D-glucosamine. Phosphoenolpyruvate + UDP-N-acetyl-alpha-D-glucosamine <=> UDP-N-acetyl-3-(1-carboxyvinyl)-D-glucosamine + Orthophosphate (R00660, EC 2.5.1.7). Catalysed by UDP-N-acetylglucosamine 1-carboxyvinyltransferase: U5C87_15465, murA (U5C87_19880).
(6) UDP-N-acetyl-3-(1-carboxyvinyl)-D-glucosamine <=> UDP-N-acetylmuramate. UDP-N-acetylmuramate + NAD+ <=> UDP-N-acetyl-3-(1-carboxyvinyl)-D-glucosamine + NADH + H+ (R03191, EC 1.3.1.98). Catalysed by UDP-N-acetylmuramate dehydrogenase: U5C87_21600. Alternatively: UDP-N-acetylmuramate + NADP+ <=> UDP-N-acetyl-3-(1-carboxyvinyl)-D-glucosamine + NADPH + H+ (R03192, EC 1.3.1.98). Catalysed by UDP-N-acetylmuramate dehydrogenase: U5C87_21600.

Ornithine biosynthesis, glutamate => ornithine (module M00028, complete in this genome)
(1) L-Glutamate <=> N-Acetyl-L-glutamate. Acetyl-CoA + L-Glutamate <=> CoA + N-Acetyl-L-glutamate (R00259, EC 2.3.1.1). Catalysed by amino-acid N-acetyltransferase: U5C87_08935; glutamate N-acetyltransferase / amino-acid N-acetyltransferase: argJ (U5C87_13145); N-acetylglutamate synthase: U5C87_20905.
(2) N-Acetyl-L-glutamate <=> N-Acetyl-L-glutamate 5-phosphate. ATP + N-Acetyl-L-glutamate <=> ADP + N-Acetyl-L-glutamate 5-phosphate (R02649, EC 2.7.2.8). Catalysed by acetylglutamate kinase: argB (U5C87_13150).
